Lactobacillus brevis strain JK09 (Tjmoutinho/Lactobacillus): Peptidoglycan biosynthesis
Organism: Levilactobacillus brevis
7 reactions and 4 genes.
The model file names no subsystems; reactions are grouped by the subsystem or pathway that their identifiers have in BiGG, VMH, KEGG or MetaCyc, so a group may be only a fragment of its pathway.

1. UDP-N-acetylmuramoyl-L-alanyl-D-glutamate:L-lysine gamma-ligase (ADP-forming) (rxn02009_c), EC 6.3.2.7
   ATP + L-Lysine + UDP-N-acetylmuramoyl-L-alanyl-D-glutamate <-> ADP + Phosphate + H+ + UDP-N-acetylmuramoyl-L-alanyl-D-glutamyl-L-lysine  (cytosol)
   Genes: 1580_._133_._peg_._2667

2. Undecaprenyl-diphosphate phosphohydrolase (rxn03901_c), EC 3.6.1.27
   H2O + Bactoprenyl diphosphate -> Phosphate + 2 H+ + Undecaprenylphosphate  (cytosol)

3. UDPMurAc(oyl-L-Ala-D-gamma-Glu-L-Lys-D-Ala-D-Ala):undecaprenyl-phosphate phospho-N-acetylmuramoyl-pentapeptide-transferase (rxn03903_c), EC 2.7.8.13
   Undecaprenylphosphate + UDPMurAc(oyl-L-Ala-D-gamma-Glu-L-Lys-D-Ala-D-Ala) <-> UMP + MurAc(oyl-L-Ala-D-gamma-Glu-L-Lys-D-Ala-D-Ala)-diphospho- undecaprenol  (cytosol)
   Genes: 1580_._133_._peg_._1369

4. UDP-N-acetylmuramoyl-L-alanyl-gamma-D-glutamyl-meso-2,6-diaminopimeloyl-D-alanyl-D-alanine:undecaprenyl-phosphate phospho-N-acetylmuramoyl-pentapeptide-transferase (rxn03904_c), EC 2.7.8.13
   Undecaprenylphosphate + UDP-N-acetylmuramoyl-L-alanyl-D-glutamyl-6-carboxy-L-lysyl-D-alanyl- D-alanine <-> UMP + Undecaprenyl-diphospho-N-acetylmuramoyl-L-alanyl-D-glutamyl-meso-2-6-diaminopimeloyl-D-alanyl-D-alanine  (cytosol)
   Genes: 1580_._133_._peg_._1369

5. UDP-N-acetyl-D-glucosamine:undecaprenyl-diphospho-N-acetylmuramoyl-L-alanyl-gamma-D-glutamyl-meso-2,6-diaminopimeloyl-D-alanyl-D-alanine 4-beta-N-acetylglucosaminlytransferase (rxn03408_c), EC 2.4.1.227
   UDP-N-acetylglucosamine + Undecaprenyl-diphospho-N-acetylmuramoyl-L-alanyl-D-glutamyl-meso-2-6-diaminopimeloyl-D-alanyl-D-alanine <-> UDP + Undecaprenyl-diphospho-N-acetylmuramoyl--N-acetylglucosamine-L-ala-D-glu-meso-2-6-diaminopimeloyl-D-ala-D-ala  (cytosol)
   Genes: 1580_._133_._peg_._1371

6. UDP-N-acetyl-D-glucosamine:N-acetyl-alpha-D-muramyl(oyl-L-Ala-gamma-D-Glu-L-Lys-D-Ala-D-Ala)-diphosphoundecaprenol 4-beta-N-acetylglucosaminlytransferase (rxn03933_c), EC 2.4.1.227
   UDP-N-acetylglucosamine + MurAc(oyl-L-Ala-D-gamma-Glu-L-Lys-D-Ala-D-Ala)-diphospho- undecaprenol <-> UDP + Undecaprenyl-diphospho-N-acetylmuramoyl-(N-acetylglucosamine)-L-alanyl-gamma-D-glutamyl-L-lysyl-D-alanyl-D-alanine  (cytosol)
   Genes: 1580_._133_._peg_._1371

7. Undecaprenyl-diphospho-N-acetylmuramoyl-(N-acetylglucosamine)-L-alanyl-gamma-D-glutamyl-L-lysyl-D-alanyl-D-alanine:ammonia ligase (ADP-forming) (rxn03407_c), EC 6.3.5.-
   ATP + NH3 + Undecaprenyl-diphospho-N-acetylmuramoyl-(N-acetylglucosamine)-L-alanyl-gamma-D-glutamyl-L-lysyl-D-alanyl-D-alanine -> ADP + Phosphate + H+ + Undecaprenyl-diphospho-N-acetylmuramoyl-(N-acetylglucosamine)-L-alanyl-D-isoglutaminyl-L-lysyl-D-alanyl-D-alanine  (cytosol)
   Genes: 1580_._133_._peg_._2676